AGORA2 Myroides odoratimimus CCUG 10230: Cholesterol metabolism
Organism: Myroides odoratimimus CCUG 10230
4 reactions and 2 genes.
Reactions are grouped by the subsystem they have in other AGORA2 strains.

1. Dimethylallyltranstransferase, EC 2.5.1.1
   Dimethylallyl diphosphate + Isopentenyl diphosphate → Geranyl diphosphate + Diphosphate  (cytoplasm)
   Genes: unknown gene and HMPREF9712_RS02875 and unknown genes
   Rhea 22411; KEGG R01658; MetaNetX MNXR97512

2. Geranyltranstransferase, EC 2.5.1.10
   Geranyl diphosphate + Isopentenyl diphosphate → Farnesyl diphosphate + Diphosphate  (cytoplasm)
   Genes: unknown genes and HMPREF9712_RS02875 and unknown gene
   Rhea 19364; KEGG R02003; MetaNetX MNXR99634

3. Farnesyltranstransferase, EC 2.5.1.29
   Farnesyl diphosphate + Isopentenyl diphosphate → 2-trans,6-trans,10-trans-geranylgeranyl diphosphate(3-) + Diphosphate  (cytoplasm)
   Genes: HMPREF9712_RS02875
   MetaNetX MNXR55435

4. Farnesyltranstransferase (Trans, Trans, Cis-Geranylgeranyl Diphosphate-Generating), EC 2.5.1.-
   Farnesyl diphosphate + Isopentenyl diphosphate → Diphosphate + trans,trans,cis-Geranylgeranyl diphosphate  (cytoplasm)
   Genes: HMPREF9712_RS03315
   MetaNetX MNXR99666